Pathway: Biosynthesis of various other secondary metabolites - Burkholderia pseudomallei MSHR305
KEGG pathway bpse00997
Organism: Burkholderia pseudomallei MSHR305 (Prokaryotes > Bacteria > Betaproteobacteria > Burkholderia)
Derived from the reference map by orthology, which does not show that the pathway is active here.
Class: Metabolism > Biosynthesis of other secondary metabolites

## Paerucumarin biosynthesis, tyrosine => paerucumarin (module M01068, partly present)
(1) L-Tyrosine => (2S)-3-(4-Hydroxyphenyl)-2-isocyanopropanoate. L-Tyrosine + D-Ribulose 5-phosphate <=> (2S)-3-(4-Hydroxyphenyl)-2-isocyanopropanoate + Hydroxyacetone + Formaldehyde + Orthophosphate + H2O (R12150, EC 4.1.99.24). Catalysed by L-tyrosine isonitrile synthase: BDL_6051.
(2) (2S)-3-(4-Hydroxyphenyl)-2-isocyanopropanoate => (2E)-3-(4-Hydroxyphenyl)-2-isocyanoprop-2-enoate. (2S)-3-(4-Hydroxyphenyl)-2-isocyanopropanoate + 2-Oxoglutarate + Oxygen <=> (2E)-3-(4-Hydroxyphenyl)-2-isocyanoprop-2-enoate + Succinate + CO2 + H2O (R12081, EC 1.14.20.9). Catalysed by L-tyrosine isonitrile desaturase/decarboxylase: pvcB (BDL_6052).
(3) (2E)-3-(4-Hydroxyphenyl)-2-isocyanoprop-2-enoate <=> Paerucumarin (R12884). Catalysed by paerucumarin biosynthesis protein PvcC: BDL_6053.
